One subsystem of B_wexlerae (DriesClose/Validation-PaRMMoSaHN), a genome-scale metabolic model of an organism or community that the file does not name: 7 reactions and 1 gene.

1. L-Aspartate:2-oxoglutarate aminotransferase, EC 2.6.1.1
   2-Oxoglutarate + L-Aspartate <-> L-Glutamate + Oxaloacetate  (cytosol)
   Genes: KMAKEL_08250
   KEGG R00355; MetaNetX MNXR96079

2. L-Phenylalanine:2-oxoglutarate aminotransferase, EC 2.6.1.1, 2.6.1.57, 2.6.1.27
   2-Oxoglutarate + L-Phenylalanine <-> L-Glutamate + Phenylpyruvate  (cytosol)
   Genes: KMAKEL_08250
   MetaNetX MNXR102631

3. L-Tyrosine:2-oxoglutarate aminotransferase, EC 2.6.1.1
   2-Oxoglutarate + L-Tyrosine <-> L-Glutamate + p-hydroxyphenylpyruvate  (cytosol)
   Genes: KMAKEL_08250
   KEGG R00734; MetaNetX MNXR105000

4. L-Cysteine:2-oxoglutarate aminotransferase, EC 2.6.1.1
   2-Oxoglutarate + L-Cysteine <-> L-Glutamate + Mercaptopyruvate  (cytosol)
   Genes: KMAKEL_08250
   KEGG R00895, R00896; MetaNetX MNXR96990

5. L-Cysteate:2-oxoglutarate aminotransferase, EC 2.6.1.1
   2-Oxoglutarate + L-Cysteate <-> L-Glutamate + 3-Sulfopyruvate  (cytosol)
   Genes: KMAKEL_08250
   KEGG R02433; MetaNetX MNXR95161

6. 3-Sulfino-L-alanine:2-oxoglutarate aminotransferase, EC 2.6.1.1
   2-Oxoglutarate + 3-Sulfinoalanine <-> L-Glutamate + 3-Sulfinopyruvate  (cytosol)
   Genes: KMAKEL_08250
   KEGG R02619; MetaNetX MNXR107620

7. L-erythro-4-Hydroxyglutamate:2-oxoglutarate aminotransferase, EC 2.6.1.1
   2-Oxoglutarate + (2S,4R)-2-amino-4-hydroxypentanedioate <-> L-Glutamate + (2R)-2-hydroxy-4-oxopentanedioate  (cytosol)
   Genes: KMAKEL_08250

Subsystem: L-aspartate biosynthesis